Fatty acid elongation in Homo sapiens
Subsystem of 786_O_Zielinski_2017_core (PhysiCelldFBA/dfba_sbml_models), a genome-scale metabolic model of Homo sapiens. It holds 4 reactions and 2 genes.
The model file names no subsystems; reactions are grouped by the subsystem or pathway that their identifiers have in BiGG, VMH, KEGG or MetaCyc, so a group may be only a fragment of its pathway.

1. palmitoyl-CoA desaturase (n-C16:0CoA -> n-C16:1CoA)
   H+ + Nicotinamide adenine dinucleotide - reduced + O2 + Palmitoyl-CoA (n-C16:0CoA) → 2 H2O + Hexadecenoyl-CoA (n-C16:1CoA) + Nicotinamide adenine dinucleotide  (cytosol)
   Genes: SCD

2. fatty-acyl-CoA synthase (n-C18:0CoA), EC 2.3.1.86
   3 H+ + Malonyl-CoA + 2 Nicotinamide adenine dinucleotide phosphate - reduced + Palmitoyl-CoA (n-C16:0CoA) → CO2 + Coenzyme A + H2O + 2 Nicotinamide adenine dinucleotide phosphate + Stearoyl-CoA (n-C18:0CoA)  (cytosol)
   Genes: FASN

3. stearoyl-CoA desaturase (n-C18:0CoA -> n-C18:1CoA)
   H+ + Nicotinamide adenine dinucleotide - reduced + O2 + Stearoyl-CoA (n-C18:0CoA) → 2 H2O + Nicotinamide adenine dinucleotide + Octadecenoyl-CoA (n-C18:1CoA)  (cytosol)
   Genes: SCD

4. b-ketoacyl synthetase (palmitate, n-C16:0), EC 2.3.1.41, 2.3.1.85
   Acetyl-CoA + 20 H+ + 7 Malonyl-CoA + 14 Nicotinamide adenine dinucleotide phosphate - reduced → 7 CO2 + 8 Coenzyme A + 6 H2O + Hexadecanoate (n-C16:0) + 14 Nicotinamide adenine dinucleotide phosphate  (cytosol)
   Genes: FASN